Biosynthesis of ansamycins in Terriglobus saanensis (strain ATCC BAA-1853 / DSM 23119 / SP1PR4)
Subsystem of Path2Models BMID000000140643, a genome-scale metabolic model of Terriglobus saanensis (strain ATCC BAA-1853 / DSM 23119 / SP1PR4). It holds 1 reaction and 1 gene.
The model assigns no subsystems; reactions are grouped by the KEGG pathway of their KEGG reaction, so a group may be only a fragment of its pathway. Arrows are two-way because the pipeline did not curate directions.

reaction | equation | compartment | EC | gene rule | PMID
sedoheptulose-7-phosphate:D-glyceraldehyde-3-phosphate glycolaldehydetransferase | sedoheptulose 7-phosphate(2-) + 1-deoxy-1-imino-D-erythrose 4-phosphate <=> 3-amino-3-deoxy-D-fructose 6-phosphate + D-ribose 5-phosphate | intracellular | 2.2.1.-, 2.2.1.1 | AciPR4_0509 | -